One subsystem of AGORA2 Enterococcus faecalis SF1592, a genome-scale metabolic model of Enterococcus faecalis SF1592, version 2.01: 20 reactions and 16 genes.

reaction | equation | compartment | EC | gene rule | PMID
Deoxyribokinase | ATP + 2-deoxy-D-ribose => 2-deoxy-D-ribose 5-phosphate(2-) + ADP + H+ | cytosol | 2.7.1.15 | UCY_RS18335 | -
2-Deoxy-D-ribose-5-phosphate acetaldehyde-lyase | 2-deoxy-D-ribose 5-phosphate(2-) <=> Acetaldehyde + Glyceraldehyde 3-phosphate | cytosol | 4.1.2.4 | UCY_RS04990 | -
Transketolase | alpha-D-Ribose 5-phosphate + D-xylulose 5-phosphate(2-) <=> Glyceraldehyde 3-phosphate + Sedoheptulose 7-phosphate | cytosol | 2.2.1.1 | 1158630.3.1504_42.peg | -
Transketolase | D-Erythrose 4-phosphate + D-xylulose 5-phosphate(2-) <=> D-Fructose 6-phosphate + Glyceraldehyde 3-phosphate | cytosol | 2.2.1.1 | 1158630.3.1504_42.peg | -
ATPSedoheptulose 7-phosphate 1-phosphotransferase | ATP + Sedoheptulose 7-phosphate => ADP + H+ + Sedoheptulose 1,7-bisphosphate | cytosol | 2.7.1.11 | UCY_RS09510 | -
Sedoheptulose 1,7-bisphosphate D-glyceraldehyde-3-phosphate-lyase | Sedoheptulose 1,7-bisphosphate <=> Dihydroxyacetone phosphate + D-Erythrose 4-phosphate | cytosol | 4.1.2.13 | UCY_RS10165 | -
2-Deoxy-D-Ribose 1-Phosphate 1, 5-Phosphomutase Ec:5.4.2.7 | 2-Deoxy-D-ribose 1-phosphate <=> 2-deoxy-D-ribose 5-phosphate(2-) | cytosol | 5.4.2.7 | UCY_RS05030 | -
glucose 6-phosphate dehydrogenase | D-Glucose 6-phosphate + NADP+ => 6-phospho-D-glucono-1,5-lactone + H+ + NADPH | cytosol | - | UCY_RS09305 | -
6-Phosphogluconolactonase | 6-phospho-D-glucono-1,5-lactone + H2O => 6-Phospho-D-gluconate + H+ | cytosol | 3.1.1.31 | 1158630.3.1833_32.peg | -
6-phosphogluconate dehydratase | 6-Phospho-D-gluconate => 2-Dehydro-3-deoxy-D-gluconate 6-phosphate + H2O | cytosol | 4.2.1.12 | - | -
2-dehydro-3-deoxy-phosphogluconate aldolase | 2-Dehydro-3-deoxy-D-gluconate 6-phosphate => Glyceraldehyde 3-phosphate + Pyruvate | cytosol | 4.1.2.14 | - | -
Phosphogluconate Dehydrogenase | 6-Phospho-D-gluconate + NADP+ => CO2 + NADPH + D-ribulose 5-phosphate(2-) | cytosol | 1.1.1.351, 1.1.1.44 | 1158630.3.2895_18.peg or 1158630.3.990_18.peg | -
Ribulose 5-Phosphate 3-Epimerase | D-ribulose 5-phosphate(2-) <=> D-xylulose 5-phosphate(2-) | cytosol | 5.1.3.1 | UCY_RS19110 | -
Ribose-5-Phosphate Isomerase | alpha-D-Ribose 5-phosphate <=> D-ribulose 5-phosphate(2-) | cytosol | 5.3.1.6 | UCY_RS05080 | -
Glucose dehydrogenase (ubiquinone-8 as acceptor) | D-glucose [extracellular space] + H2O [extracellular space] + Ubiquinone-8 [cytosol] => D-gluconate [extracellular space] + H+ [extracellular space] + Ubiquinol-8 [cytosol] | several | - | - | -
gluconokinase | ATP + D-gluconate => 6-Phospho-D-gluconate + ADP + H+ | cytosol | 2.7.1.12 | UCY_RS19675 | -
Phosphopentomutase | alpha-D-Ribose 1-phosphate <=> alpha-D-Ribose 5-phosphate | cytosol | 5.4.2.-, 5.4.2.2, 5.4.2.7 | UCY_RS05030 | -
Phosphoribosylpyrophosphate Synthetase | ATP + alpha-D-Ribose 5-phosphate <=> AMP + H+ + 5-Phospho-alpha-D-ribose 1-diphosphate | cytosol | 2.7.6.1 | UCY_RS14545 or UCY_RS19305 | -
Ribokinase | ATP + D-ribose => ADP + H+ + alpha-D-Ribose 5-phosphate | cytosol | 2.7.1.15 | UCY_RS18335 | -
Xylulokinase | ATP + D-xylulose => ADP + H+ + D-xylulose 5-phosphate(2-) | cytosol | 2.7.1.17 | UCY_RS07185 | -

Genes: UCY_RS18335, UCY_RS04990, UCY_RS10165, UCY_RS09305, 1158630.3.2895_18.peg, 1158630.3.990_18.peg, UCY_RS19675, UCY_RS09510, 1158630.3.1833_32.peg, UCY_RS05030, UCY_RS14545, UCY_RS19305, UCY_RS19110, UCY_RS05080, 1158630.3.1504_42.peg, UCY_RS07185

Subsystem: Pentose phosphate pathway